Path2Models BMID000000141983: Synthesis and degradation of ketone bodies
Organism: Shewanella sp. (strain MR-7)
3 reactions and 7 genes.
The model assigns no subsystems; reactions are grouped by the KEGG pathway of their KEGG reaction, so a group may be only a fragment of its pathway. Arrows are two-way because the pipeline did not curate directions.

reaction | equation | compartment | EC | gene rule | PMID
MNXR3946_i: succinyl-CoA:acetoacetate CoA-transferase | acetoacetate + succinyl-CoA(5-) <=> acetoacetyl-CoA(4-) + succinate(2-) | intracellular | 2.8.3.5 | Shewmr7_0655 or Shewmr7_0656 or Shewmr7_2399 or Shewmr7_2400 | -
MNXR341_i: Acetyl-CoA:acetyl-CoA C-acetyltransferase | CoA + acetoacetyl-CoA(4-) <=> 2 acetyl-CoA(4-) | intracellular | 2.3.1.16, 2.3.1.9 | Shewmr7_2664 | -
MNXR2984_i: (S)-3-hydroxy-3-methylglutaryl-CoA acetoacetate-lyase (acetyl-CoA-forming) | acetoacetate + acetyl-CoA(4-) <=> (3S)-3-hydroxy-3-methylglutaryl-CoA(5-) | intracellular | 4.1.3.4 | Shewmr7_2398 or MetaCyc_GHW6_2503_MONOMER | -